output_pathwaytools_LF82 (PaulineGHG/aucomana): D-glucarate degradation I
Organism: an organism or community that the file does not name
4 reactions and 8 genes.

1. glucarate dehydratase
   D-glucarate → H2O + 5-dehydro-4-deoxy-D-glucarate  (cytosol)
   Genes: (LF82_0959) or (LF82_0957)

2. 2-dehydro-3-deoxyglucarate aldolase
   5-dehydro-4-deoxy-D-glucarate ⇌ pyruvate + tartronate semialdehyde  (cytosol)
   Genes: LF82_0805

3. 2-hydroxy-3-oxopropionate reductase
   tartronate semialdehyde + NAD(P)H + H+ → D-glycerate + NAD(P)+  (cytosol)
   Genes: (LF82_0807) or (LF82_0890)

4. glycerate kinase 1
   D-glycerate + ATP → H+ + 2-phospho-D-glycerate + ADP  (cytosol)
   Genes: (LF82_729) or (LF82_0804) or (LF82_0889)

Genes: LF82_729, LF82_0804, LF82_0889, LF82_0959, LF82_0957, LF82_0805, LF82_0807, LF82_0890